Reactions with no subsystem in Desulfosporosinus orientis (strain ATCC 19365 / DSM 765 / NCIMB 8382 / VKM B-1628) (part 6 of 6)
Subsystem of Path2Models BMID000000142046, a genome-scale metabolic model of Desulfosporosinus orientis (strain ATCC 19365 / DSM 765 / NCIMB 8382 / VKM B-1628). It holds 747 reactions and 770 genes.

610. MNXR61487_i, EC 2.1.1.63
   a DNA containing 6-O-methylguanine + peptidyl-cysteine <=> DNA (without 6-O-methylguanine) + a protein-S-methyl-L-cysteine  (intracellular)
   Genes: MetaCyc_GHQZ_511_MONOMER or MetaCyc_GHQZ_4484_MONOMER or MetaCyc_GHQZ_4759_MONOMER

611. phosphate-monoester phosphohydrolase, EC 3.1.3.1, 3.1.3.2
   a primary alcohol + phosphate <=> phosphate monoester (0) + H2O  (intracellular)
   Genes: MetaCyc_GHQZ_492_MONOMER

612. Glycerophosphodiester glycerophosphohydrolase, EC 3.1.4.46
   H2O + glycerol 1-phosphodiester <=> H(+) + sn-glycerol 3-phosphate(2-) + a primary alcohol  (intracellular)
   Genes: MetaCyc_GHQZ_5456_MONOMER

613. MNXR63856_i
   sn-glycerol 1-phosphate(2-) + a diacylglycerol prolipoprotein <=> a prolipoprotein + sn-glycerol 3-phosphate(2-)  (intracellular)
   Genes: MetaCyc_GHQZ_3348_MONOMER

614. MNXR61965_i, EC 5.3.1.12
   keto-D-fructuronate <=> D-glucuronate  (intracellular)

615. MNXR22800_i
   2 a biotinylated [BCCP monomer] <=> a biotinylated [BCCP dimer]  (intracellular)

616. citrate hydroxymutase, EC 4.2.1.3
   isocitrate(3-) <=> citrate  (intracellular)
   Genes: Desor_3634

617. 3-isopropylmalate dehydratase, EC 4.2.1.33
   (2S)-2-isopropylmalate(2-) <=> (2R,3S)-3-isopropylmalate(2-)  (intracellular)
   Genes: Desor_0453 or Desor_3705 or Desor_4762 or Desor_0454 or Desor_3704 or Desor_4761 or MetaCyc_GHQZ_452_MONOMER or MetaCyc_GHQZ_453_MONOMER or MetaCyc_GHQZ_3698_MONOMER or MetaCyc_GHQZ_3699_MONOMER or MetaCyc_GHQZ_4578_MONOMER or MetaCyc_GHQZ_4752_MONOMER or MetaCyc_GHQZ_4753_MONOMER

618. MNXR63109_i
   H2O + a lipopolysaccharide <=> O-polysaccharide + lipid A-core  (intracellular)
   Genes: MetaCyc_GHQZ_5127_MONOMER

619. MNXR63909_i
   colanic acid + lipid A-core <=> MLPS + H2O  (intracellular)
   Genes: MetaCyc_GHQZ_5127_MONOMER

620. MNXR32942_i, EC 5.3.1.5
   aldehydo-D-xylose <=> D-xylulose  (intracellular)

621. MNXR5372_i, EC 2.7.1.17
   H(+) + D-xylulose 5-phosphate(2-) + ADP <=> ATP + D-xylulose  (intracellular)
   Genes: MetaCyc_GHQZ_2883_MONOMER

622. MNXR62083_i, EC 2.4.2.2
   H(+) + pyrimidine nucleoside + phosphate <=> alpha-D-ribose 1-phosphate(2-) + pyrimidine nucleobase  (intracellular)
   Genes: MetaCyc_GHQZ_1065_MONOMER

623. MNXR37237_i, EC 2.4.2.1
   purine ribonucleoside + phosphate <=> alpha-D-ribose 1-phosphate(2-) + purine nucleobase  (intracellular)
   Genes: MetaCyc_GHQZ_1064_MONOMER

624. MNXR37677_i, EC 2.4.2.1
   purine ribonucleoside + arsenate(2-) <=> ribose-1-arsenate + purine nucleobase  (intracellular)
   Genes: MetaCyc_GHQZ_1064_MONOMER

625. RXN-14029
   a purine 2'-deoxyribonucleoside: + phosphate <=> purine nucleobase + 2-deoxy-alpha-D-ribose 1-phosphate(2-)  (intracellular)
   Genes: MetaCyc_GHQZ_1064_MONOMER

626. MNXR2850_i, EC 5.3.1.12
   D-galacturonate <=> D-tagaturonate  (intracellular)

627. MNXR37391_i, EC 2.7.8.13
   ditrans,octacis-undecaprenyl phosphate + UDP-N-acetylmuramoyl-L-alanyl-γ-D-glutamyl-L-lysyl-D-alanine <=> N-acetylmuramoyl-L-alanyl-γ-D-glutamyl-L-lysyl- D-alanyl-diphosphoundecaprenol + UMP(2-)  (intracellular)
   Genes: MetaCyc_GHQZ_4813_MONOMER

628. MNXR62354_i, EC 2.4.1.227
   H(+) + N-acetylmuramoyl-L-alanyl-D-glutamyl-L-lysyl-D-alanine-diphosphoundecaprenyl-N-acetylglucosamine + UDP <=> N-acetylmuramoyl-L-alanyl-γ-D-glutamyl-L-lysyl- D-alanyl-diphosphoundecaprenol + UDP-N-acetyl-alpha-D-glucosamine(2-)  (intracellular)
   Genes: MetaCyc_GHQZ_4809_MONOMER

629. MNXR62270_i, EC 2.4.1.227
   H(+) + N-acetylglucosamine--N-acetylmuramyl-(pentapeptide) pyrophosphoryl-decaprenol + UDP <=> N-acetylmuramoyl-pentapeptide-diphospho-decaprenol + UDP-N-acetyl-alpha-D-glucosamine(2-)  (intracellular)
   Genes: MetaCyc_GHQZ_4809_MONOMER

630. MNXR62269_i, EC 2.7.8.-
   UDP-N-acetylmuramoyl-L-alanyl-D-glutamyl-6-carboxy-L-lysyl-D-alanyl-D-alanine + trans,octacis-decaprenyl phosphate <=> N-acetylmuramoyl-pentapeptide-diphospho-decaprenol + UMP(2-)  (intracellular)
   Genes: MetaCyc_GHQZ_4813_MONOMER

631. MNXR36198_i, EC 2.7.8.13
   UDP-N-acetylmuramoyl-L-alanyl-gamma-D-glutamyl-L-lysyl-D-alanyl-D-alanine(3-) + ditrans,octacis-undecaprenyl phosphate <=> undecaprenyldiphosphonato-N-acetylmuramoyl-L-alanyl-D-gamma-glutamyl-L-lysyl-D-alanyl-D-alanine + UMP(2-)  (intracellular)
   Genes: MetaCyc_GHQZ_4813_MONOMER

632. RXN-14025
   UMP(2-) + H2O <=> uridine + phosphate  (intracellular)
   Genes: MetaCyc_GHQZ_3754_MONOMER

633. MNXR49579_i, EC 3.2.1.-
   H2O + xyloglucan <=> a xyloglucan cellotetraose  (intracellular)

634. 4-hydroxy-3-methoxycinnamoyl-sugar hydrolase, EC 3.1.1.73
   2 H(+) + Polysaccharide + ferulate <=> feruloyl-polysaccharide + H2O  (intracellular)

635. MNXR48354_i, EC 5.4.99.12
   a tRNA pseudouridine38-40 <=> a tRNA uridine38-40  (intracellular)
   Genes: MetaCyc_GHQZ_276_MONOMER or MetaCyc_GHQZ_3520_MONOMER or MetaCyc_GHQZ_3636_MONOMER or MetaCyc_GHQZ_4777_MONOMER

636. MNXR20037_i, EC 5.3.3.14
   a cis-Δ3-decenoyl-[acp] <=> a trans-Δ2-decenoyl-[acp]  (intracellular)

637. MNXR24096_i, EC 1.14.13.105
   H(+) + 3-isopropenyl-6-oxoheptanoate <=> 7-hydroxy-4-isopropenyl-7-methyloxepan-2-one  (intracellular)

638. MNXR19655_i, EC 3.1.22.4
   DNA combined with exogenous DNA to form a recombinational junction <=> resolution of recombinational junction formation of two intact strands  (intracellular)
   Genes: MetaCyc_GHQZ_918_MONOMER

639. MNXR20792_i
   (S)-4,5-dihydroxypentane-2,3-dione <=> (2S,4S)-2-methyl-2,4-dihydroxydihydrofuran-3-one  (intracellular)

640. MNXR20794_i
   H2O + (2S,4S)-2-methyl-2,4-dihydroxydihydrofuran-3-one <=> (2S,4S)-2-methyl-2,3,3,4-tetrahydroxytetrahydrofuran  (intracellular)

641. MNXR63184_i
   2-acylglycerol <=> a monoacylglycerol  (intracellular)

642. MNXR62124_i
   (S)-4,5-dihydroxypentane-2,3-dione <=> (2R,4S)-2-methyl-2,4-dihydroxydihydrofuran-3-one  (intracellular)

643. MNXR62125_i
   H2O + (2R,4S)-2-methyl-2,4-dihydroxydihydrofuran-3-one <=> (2R,4S)-2-methyltetrahydrofuran-2,3,3,4-tetrol  (intracellular)

644. MNXR24217_i, EC 3.2.1.-
   a peptidoglycan polymer <=> a peptidoglycan polymer with GlcNAc end + a peptidoglycan polymer with 1,6-anhydromuropeptide end  (intracellular)
   Genes: MetaCyc_GHQZ_3580_MONOMER or MetaCyc_GHQZ_4852_MONOMER

645. MNXR63002_i
   2-Hydroxy-2,4-pentadienoate <=> (3Z)-2-oxopent-3-enoate  (intracellular)

646. MNXR22117_i, EC 3.2.1.23
   H2O + XLXG xyloglucan oligosaccharide <=> beta-D-galactose + XXXG xyloglucan oligosaccharide  (intracellular)
   Genes: MetaCyc_GHQZ_4824_MONOMER

647. MNXR22118_i, EC 3.2.1.23
   2 H2O + XLLG xyloglucan oligosaccharide <=> 2 beta-D-galactose + XXXG xyloglucan oligosaccharide  (intracellular)
   Genes: MetaCyc_GHQZ_4824_MONOMER

648. MNXR61892_i, EC 3.2.1.108, 3.2.1.23
   H2O + alpha-lactose <=> beta-D-glucose + beta-D-galactose  (intracellular)
   Genes: MetaCyc_GHQZ_4824_MONOMER

649. MNXR19762_i, EC 3.2.1.33
   beta-D-glucose + a debranched limit dextrin <=> a limit dextrin with short branches + H2O  (intracellular)

650. MNXR63669_i, EC 2.4.1.25
   limit dextrin <=> a limit dextrin with short branches  (intracellular)
   Genes: MetaCyc_GHQZ_2275_MONOMER

651. MNXR37050_i, EC 2.4.1.20
   beta-D-glucose + alpha-D-glucose 1-phosphate(2-) <=> beta-cellobiose + phosphate  (intracellular)
   Genes: MetaCyc_GHQZ_3317_MONOMER

652. MNXR36908_i, EC 3.2.1.176, 3.2.1.91
   H2O + cellodextrin <=> beta-cellobiose  (intracellular)

653. MNXR62577_i, EC 3.2.1.-, 3.2.1.91
   H2O + maltotetraose <=> 2 beta-cellobiose  (intracellular)

654. 3-Ketolactose galactohydrolase, EC 3.2.1.23
   H2O + 3'-ketolactose <=> beta-D-glucose + 3-keto-beta-D-galactose  (intracellular)
   Genes: MetaCyc_GHQZ_4824_MONOMER

655. MNXR39733_i
   beta-D-glucose + alpha-maltoheptaose <=> alpha-maltohexaose + beta-maltose  (intracellular)
   Genes: MetaCyc_GHQZ_2275_MONOMER

656. MNXR39730_i, EC 2.4.1.25
   beta-D-glucose + alpha-maltotetraose <=> alpha-maltotriose + beta-maltose  (intracellular)
   Genes: MetaCyc_GHQZ_2275_MONOMER

657. MNXR62566_i, EC 2.4.1.25
   linear maltodextrin + alpha-D-glucose <=> linear maltodextrin + beta-maltose  (intracellular)
   Genes: MetaCyc_GHQZ_2275_MONOMER

658. 1,4-alpha-D-Glucan:orthophosphate alpha-D-glucosyltransferase, EC 2.4.1.1
   linear maltodextrin + phosphate <=> linear maltodextrin + alpha-D-glucose 1-phosphate(2-)  (intracellular)
   Genes: MetaCyc_GHQZ_2271_MONOMER

659. MNXR37313_i
   beta-D-glucose 1-phosphate(2-) <=> alpha-D-glucose 1-phosphate(2-)  (intracellular)

660. MNXR37051_i, EC 2.4.1.49
   cellodextrin + phosphate <=> a 1,4-β-D-glucan + alpha-D-glucose 1-phosphate(2-)  (intracellular)
   Genes: MetaCyc_GHQZ_429_MONOMER

661. D-Glucose-1-phosphate phosphohydrolase, EC 3.1.3.10
   H2O + alpha-D-glucose 1-phosphate(2-) <=> D-glucopyranose + phosphate  (intracellular)

662. MNXR62592_i, EC 2.4.1.25
   alpha-maltotriose + glucan <=> D-glucopyranose + glucan  (intracellular)
   Genes: MetaCyc_GHQZ_2275_MONOMER

663. MNXR63885_i, EC 2.4.1.1
   phosphate + alpha-D-glucose <=> alpha-D-glucose 1-phosphate(2-) + alpha-D-glucose  (intracellular)
   Genes: MetaCyc_GHQZ_2271_MONOMER

664. MNXR61970_i, EC 2.4.1.18
   alpha-D-glucose <=> glycogen  (intracellular)
   Genes: MetaCyc_GHQZ_2270_MONOMER

665. MNXR22897_i, EC 2.4.1.18
   glycogen <=> a glucosylated glycogenin  (intracellular)

666. MNXR63367_i, EC 2.4.1.11
   a glucosylated glycogenin + UDP <=> a glucosylated glycogenin + UDP-D-glucose(2-)  (intracellular)
   Genes: MetaCyc_GHQZ_2274_MONOMER

667. MNXR61973_i, EC 2.4.1.1
   limit dextrin + alpha-D-glucose 1-phosphate(2-) <=> glycogen + phosphate  (intracellular)
   Genes: MetaCyc_GHQZ_2271_MONOMER

668. MNXR37145_i, EC 2.4.1.1
   alpha-maltotetraose + alpha-D-glucose 1-phosphate(2-) <=> glycogen + phosphate  (intracellular)
   Genes: MetaCyc_GHQZ_2271_MONOMER

669. MNXR22483_i, EC 2.4.1.25
   a long-linear glucan + alpha-D-glucose <=> a short glucan  (intracellular)
   Genes: MetaCyc_GHQZ_2275_MONOMER

670. MNXR61972_i, EC 2.4.1.21
   ADP + alpha-D-glucose <=> ADP-D-glucose + alpha-D-glucose  (intracellular)
   Genes: MetaCyc_GHQZ_2274_MONOMER

671. MNXR39720_i, EC 3.2.1.20
   H2O + alpha-maltotriose <=> beta-maltose + alpha-D-glucose  (intracellular)
   Genes: MetaCyc_GHQZ_2275_MONOMER

672. MNXR63373_i, EC 2.4.1.18
   alpha-D-glucose <=> starch  (intracellular)
   Genes: MetaCyc_GHQZ_2270_MONOMER

673. MNXR37839_i, EC 2.4.1.1
   alpha-D-glucose 1-phosphate(2-) <=> a debranched limit dextrin + phosphate  (intracellular)
   Genes: MetaCyc_GHQZ_2271_MONOMER

674. MNXR63884_i, EC 3.2.1.33
   H2O + limit dextrin <=> alpha-maltotetraose + a debranched limit dextrin  (intracellular)

675. MNXR39737_i, EC 2.4.1.1
   alpha-maltotriose + alpha-D-glucose 1-phosphate(2-) <=> alpha-maltotetraose + phosphate  (intracellular)
   Genes: MetaCyc_GHQZ_2271_MONOMER

676. MNXR37560_i, EC 2.4.1.1
   a linear malto-oligosaccharide + phosphate <=> a linear malto-oligosaccharide + alpha-D-glucose 1-phosphate(2-)  (intracellular)
   Genes: MetaCyc_GHQZ_2271_MONOMER

677. MNXR37629_i, EC 2.4.1.1
   a long-linear glucan + phosphate <=> a long-linear glucan + alpha-D-glucose 1-phosphate(2-)  (intracellular)
   Genes: MetaCyc_GHQZ_2271_MONOMER

678. MNXR22116_i, EC 3.2.1.23
   H2O + XXLG xyloglucan oligosaccharide <=> beta-D-galactose + XXXG xyloglucan oligosaccharide  (intracellular)
   Genes: MetaCyc_GHQZ_4824_MONOMER

679. MNXR61701_i, EC 3.2.1.23
   H2O + a beta-D-galactoside <=> beta-D-galactose + a non galactosylated galactose acceptor  (intracellular)
   Genes: MetaCyc_GHQZ_4824_MONOMER

680. MNXR49662_i, EC 3.2.1.4
   cellodextrin <=> cellulose + H2O  (intracellular)

681. MNXR62578_i, EC 3.2.1.-
   maltotetraose <=> cellulose + H2O  (intracellular)

682. MNXR63914_i, EC 3.2.1.-
   alpha-lactose <=> beta-(1->6)-galactobiose  (intracellular)
   Genes: MetaCyc_GHQZ_4824_MONOMER

683. MNXR24028_i, EC 1.20.4.1
   H2O + arsenite(1-) + an oxidized glutaredoxin <=> a reduced glutaredoxin + arsenate(2-)  (intracellular)
   Genes: MetaCyc_GHQZ_1782_MONOMER

684. MNXR20822_i, EC 2.3.1.-
   a (R)-3-hydroxycerotoyl-[acp] <=> a trans-hexacos-2-enoyl-[acp] + H2O  (intracellular)

685. MNXR62032_i, EC 5.1.99.1
   (S)-methylmalonyl-CoA <=> (R)-methylmalonyl-CoA  (intracellular)
   Genes: MetaCyc_GHQZ_3029_MONOMER

686. MNXR62348_i, EC 3.4.16.4
   a peptidoglycan dimer (meso-diaminopimelate containing) + 2 H2O <=> a peptidoglycan with D,D cross-links (meso-diaminopimelate containing) + 2 D-alanine zwitterion + Undecaprenyl diphosphate  (intracellular)
   Genes: MetaCyc_GHQZ_1067_MONOMER or MetaCyc_GHQZ_3188_MONOMER or MetaCyc_GHQZ_3206_MONOMER or MetaCyc_GHQZ_3880_MONOMER or MetaCyc_GHQZ_4607_MONOMER

687. D-Ala-D-Ala dipeptidase, EC 3.4.13.22, 3.4.17.14
   H2O + D-alanyl-D-alanine <=> 2 D-alanine zwitterion  (intracellular)
   Genes: MetaCyc_GHQZ_755_MONOMER

688. UDP-N-acetylmuramoyl-L-alanyl-D-glutamyl-6-carboxy-L-lysyl-D-alanyl-D-alanine carboxypeptidase, EC 3.4.17.8
   D-alanine zwitterion + UDP-N-acetylmuramoyl-L-alanyl-D-glutamyl-meso-2,6-diaminoheptanedioate-D-alanine(4-) <=> UDP-N-acetylmuramoyl-L-alanyl-D-glutamyl-6-carboxy-L-lysyl-D-alanyl-D-alanine + H2O  (intracellular)
   Genes: MetaCyc_GHQZ_1067_MONOMER or MetaCyc_GHQZ_3188_MONOMER or MetaCyc_GHQZ_3206_MONOMER or MetaCyc_GHQZ_3880_MONOMER or MetaCyc_GHQZ_4607_MONOMER

689. MNXR62358_i, EC 3.4.16.4
   H(+) + a peptidoglycan with D,D cross-link (E. faecium) + 4 D-alanine zwitterion + Undecaprenyl diphosphate <=> 2 a peptidoglycan dimer (E. faeciums) + 3 H2O  (intracellular)
   Genes: MetaCyc_GHQZ_1067_MONOMER or MetaCyc_GHQZ_3188_MONOMER or MetaCyc_GHQZ_3206_MONOMER or MetaCyc_GHQZ_3880_MONOMER or MetaCyc_GHQZ_4607_MONOMER

690. MNXR62278_i, EC 3.4.16.4
   H(+) + a peptidoglycan with D,D cross-link (S. aureus) + 4 D-alanine zwitterion + Undecaprenyl diphosphate <=> 2 a peptidoglycan dimer (S. aureus) + 3 H2O  (intracellular)
   Genes: MetaCyc_GHQZ_1067_MONOMER or MetaCyc_GHQZ_3188_MONOMER or MetaCyc_GHQZ_3206_MONOMER or MetaCyc_GHQZ_3880_MONOMER or MetaCyc_GHQZ_4607_MONOMER

691. MNXR35070_i, EC 3.4.17.14
   D-alanine zwitterion + UDP-N-acetylmuramoyl-L-alanyl-γ-D-glutamyl-L-lysyl-D-alanine <=> UDP-N-acetylmuramoyl-L-alanyl-gamma-D-glutamyl-L-lysyl-D-alanyl-D-alanine(3-) + H2O  (intracellular)
   Genes: MetaCyc_GHQZ_1067_MONOMER or MetaCyc_GHQZ_3188_MONOMER or MetaCyc_GHQZ_3206_MONOMER or MetaCyc_GHQZ_3880_MONOMER or MetaCyc_GHQZ_4607_MONOMER

692. MNXR26369_i, EC 6.3.2.10
   H(+) + UDP-N-acetylmuramoyl-L-alanyl-gamma-D-glutamyl-L-lysyl-D-alanyl-D-alanine(3-) + ADP + phosphate <=> ATP + D-alanyl-D-alanine + UDP-N-acetylmuramoyl-L-alanyl-D-gamma-glutamyl-L-lysine(3-)  (intracellular)
   Genes: MetaCyc_GHQZ_4814_MONOMER

693. MNXR19851_i, EC 3.4.16.4
   D-alanine zwitterion + a N-acetylglucosamine--N-acetylmuramyl-(tetrapeptide) pyrophosphoryl-undecaprenol <=> a lipid II + H2O  (intracellular)
   Genes: MetaCyc_GHQZ_1067_MONOMER or MetaCyc_GHQZ_3188_MONOMER or MetaCyc_GHQZ_3206_MONOMER or MetaCyc_GHQZ_3880_MONOMER or MetaCyc_GHQZ_4607_MONOMER

694. MNXR62356_i, EC 3.4.16.-
   H(+) + a peptidoglycan tetramer with L,D cross-links (L-lys-D-Asn-L-Lys) + 4 D-alanine zwitterion + Undecaprenyl diphosphate <=> 2 a peptidoglycan dimer (tetrapeptide) + 3 H2O  (intracellular)
   Genes: MetaCyc_GHQZ_3813_MONOMER

695. MNXR21182_i
   4 H2O + 2 a peptidoglycan dimer (mycobacteria) <=> H(+) + a peptidoglycan with D,D cross-links (mycobacteria) + 4 D-alanine zwitterion + ω, mono-trans,octa-cis-decaprenyl diphosphate  (intracellular)
   Genes: MetaCyc_GHQZ_159_MONOMER

696. MNXR21372_i, EC 2.4.1.-
   H(+) + ω, mono-trans,octa-cis-decaprenyl diphosphate + a peptidoglycan dimer (mycobacteria) <=> 2 N-acetylglucosamine--N-acetylmuramyl-(pentapeptide) pyrophosphoryl-decaprenol  (intracellular)
   Genes: MetaCyc_GHQZ_159_MONOMER

697. MNXR21181_i
   4 H2O + 2 a peptidoglycan dimer (mycobacteria) <=> H(+) + a peptidoglycan with L,D cross-links (mycobacteria) + 4 D-alanine zwitterion + ω, mono-trans,octa-cis-decaprenyl diphosphate  (intracellular)

698. MNXR61525_i, EC 2.4.1.129
   undecaprenyldiphosphonato-N-acetyl-(N-acetylglucosaminyl)muramoyl-L-alanyl-gamma-D-glutamyl-L-lysyl-D-alanyl-D-alanine + peptidoglycan <=> peptidoglycan + Undecaprenyl diphosphate  (intracellular)
   Genes: MetaCyc_GHQZ_2262_MONOMER

699. MNXR63920_i, EC 2.4.1.129
   H(+) + a peptidoglycan dimer (meso-diaminopimelate containing) + Undecaprenyl diphosphate <=> 2 N-acetylmuramoyl-L-alanyl-D-glutamyl-meso-2,6-diaminopimelyl-D-alanyl-D-alanine-diphosphoundecaprenyl-N-acetylglucosamine  (intracellular)
   Genes: MetaCyc_GHQZ_4816_MONOMER

700. MNXR24544_i, EC 2.3.1.-
   a (R)-3-hydroxylignoceroyl-[acp] <=> a trans-tetracos-2-enoyl-[acp] + H2O  (intracellular)

701. MNXR24494_i, EC 2.3.1.-
   a (R)-3-hydroxyarachidoyl-[acp] <=> a trans-eicos-2-enoyl-[acp] + H2O  (intracellular)

702. MNXR63868_i, EC 2.8.3.-
   4-(trimethylammonio)butanoate + L-carnitinyl-CoA <=> (R)-carnitine + gamma-butyrobetainyl-CoA  (intracellular)
   Genes: MetaCyc_GHQZ_1749_MONOMER or MetaCyc_GHQZ_2888_MONOMER or MetaCyc_GHQZ_2962_MONOMER or MetaCyc_GHQZ_2987_MONOMER or MetaCyc_GHQZ_3061_MONOMER or MetaCyc_GHQZ_3947_MONOMER

703. L-carnitine hydro-lyase [4-(trimethylammonio)but-2-enoate-forming], EC 4.2.1.89
   (R)-carnitine <=> (E)-4-(trimethylammonio)but-2-enoate + H2O  (intracellular)
   Genes: MetaCyc_GHQZ_1749_MONOMER or MetaCyc_GHQZ_2888_MONOMER or MetaCyc_GHQZ_2962_MONOMER or MetaCyc_GHQZ_2987_MONOMER or MetaCyc_GHQZ_3061_MONOMER or MetaCyc_GHQZ_3947_MONOMER

704. MNXR23438_i
   H2O + 7H-purine <=> 2 H(+) + 8-hydroxypurine  (intracellular)

705. MNXR23439_i
   H2O + 8-hydroxypurine <=> 6,8-dihydroxypurine  (intracellular)

706. MNXR23436_i
   H2O + hypoxanthine <=> 6,8-dihydroxypurine  (intracellular)

707. MNXR63612_i
   H2O + 6,8-dihydroxypurine <=> 4 H(+) + urate  (intracellular)

708. ATP:D-hexose 6-phosphotransferase, EC 2.7.1.1
   H(+) + D-hexose 6-phosphate + ADP <=> D-hexose + ATP  (intracellular)
   Genes: MetaCyc_GHQZ_4521_MONOMER

709. MNXR2316_i, EC 6.3.3.2
   (6R)-5,10-methenyltetrahydrofolate + ADP + phosphate <=> (6S)-5-formyltetrahydrofolate(2-) + ATP  (intracellular)
   Genes: MetaCyc_GHQZ_655_MONOMER

710. MNXR23435_i, EC 3.1.3.1
   ethanol + phosphate <=> ethyl phosphate(2-) + H2O  (intracellular)
   Genes: MetaCyc_GHQZ_492_MONOMER

711. MNXR63871_i
   ADP + single-stranded DNA + phosphate <=> a supercoiled duplex DNA + ATP  (intracellular)
   Genes: MetaCyc_GHQZ_897_MONOMER or MetaCyc_GHQZ_3927_MONOMER or MetaCyc_GHQZ_4707_MONOMER or MetaCyc_GHQZ_5593_MONOMER

712. MNXR23050_i, EC 2.1.1.90
   a [methyl-Co(III) methanol-specific corrinoid protein] + H2O <=> a [Co(I) methanol-specific corrinoid protein] + methanol  (intracellular)
   Genes: MetaCyc_GHQZ_2798_MONOMER

713. MNXR19364_i, EC 2.1.1.90
   H(+) + 5-hydroxybenzimidazolylcob(I)amide + methanol <=> Co-methyl-Co-5-hydroxybenzimidazolylcob(I)amide + H2O  (intracellular)
   Genes: MetaCyc_GHQZ_2798_MONOMER

714. MNXR49556_i
   an epoxyqueuosine34 in tRNA <=> queuosine at position 34 of a tRNA  (intracellular)
   Genes: MetaCyc_GHQZ_3631_MONOMER

715. MNXR24206_i, EC 2.7.7.-
   an insertion sequence element IS30 <=> an insertion sequence IS30 with integrated transposon  (intracellular)
   Genes: MetaCyc_GHQZ_497_MONOMER or MetaCyc_GHQZ_671_MONOMER or MetaCyc_GHQZ_747_MONOMER or MetaCyc_GHQZ_941_MONOMER or MetaCyc_GHQZ_1137_MONOMER or MetaCyc_GHQZ_1339_MONOMER or MetaCyc_GHQZ_1570_MONOMER or MetaCyc_GHQZ_1786_MONOMER or MetaCyc_GHQZ_1795_MONOMER or MetaCyc_GHQZ_1847_MONOMER or MetaCyc_GHQZ_1956_MONOMER or MetaCyc_GHQZ_2194_MONOMER or MetaCyc_GHQZ_2207_MONOMER or MetaCyc_GHQZ_2209_MONOMER or MetaCyc_GHQZ_2219_MONOMER or MetaCyc_GHQZ_2240_MONOMER or MetaCyc_GHQZ_2251_MONOMER or MetaCyc_GHQZ_2415_MONOMER or MetaCyc_GHQZ_4974_MONOMER or MetaCyc_GHQZ_5299_MONOMER or MetaCyc_GHQZ_5573_MONOMER or MetaCyc_GHQZ_5582_MONOMER

716. beta-Lactamhydrolase, EC 3.5.2.6
   beta-lactam + H2O <=> a substituted β-amino acid  (intracellular)
   Genes: MetaCyc_GHQZ_1233_MONOMER or MetaCyc_GHQZ_2014_MONOMER or MetaCyc_GHQZ_4055_MONOMER or MetaCyc_GHQZ_5557_MONOMER

717. D-5-monosubstituted-hydantoin racemase, EC 5.1.99.5
   a D-5-monosubstituted hydantoin <=> an L-5-monosubstituted hydantoin  (intracellular)
   Genes: MetaCyc_GHQZ_1775_MONOMER or MetaCyc_GHQZ_2932_MONOMER or MetaCyc_GHQZ_4412_MONOMER

718. MNXR63743_i
   L-5-benzyl-hydantoin <=> D-5-benzyl-hydantoin  (intracellular)
   Genes: MetaCyc_GHQZ_1775_MONOMER or MetaCyc_GHQZ_2932_MONOMER or MetaCyc_GHQZ_4412_MONOMER

719. MNXR63918_i, EC 3.1.2.-
   H2O + 3-trans,5-cis-tetradecadienoyl-CoA <=> H(+) + CoA + 3-trans,5-cis-tetradecadienoate  (intracellular)

720. MNXR63919_i
   3-trans,5-cis-tetradecadienoyl-CoA <=> 2-trans,5-cis-tetradecadienoyl-CoA  (intracellular)

721. MNXR24269_i
   H2O + 2-trans,5-cis-tetradecadienoyl-CoA <=> 3-hydroxy-5-cis-tetradecenoyl-CoA  (intracellular)
   Genes: MetaCyc_GHQZ_753_MONOMER or MetaCyc_GHQZ_837_MONOMER or MetaCyc_GHQZ_844_MONOMER or MetaCyc_GHQZ_863_MONOMER or MetaCyc_GHQZ_1167_MONOMER or MetaCyc_GHQZ_1202_MONOMER or MetaCyc_GHQZ_1220_MONOMER or MetaCyc_GHQZ_1406_MONOMER or MetaCyc_GHQZ_1765_MONOMER or MetaCyc_GHQZ_2048_MONOMER or MetaCyc_GHQZ_2524_MONOMER or MetaCyc_GHQZ_2953_MONOMER or MetaCyc_GHQZ_2969_MONOMER or MetaCyc_GHQZ_2974_MONOMER or MetaCyc_GHQZ_2983_MONOMER or MetaCyc_GHQZ_2986_MONOMER or MetaCyc_GHQZ_3059_MONOMER or MetaCyc_GHQZ_3908_MONOMER or MetaCyc_GHQZ_4195_MONOMER

722. MNXR21193_i, EC 4.1.99.14
   2 H(+) + (5R)-5,6-dihydro-5-(thymidin-7-yl)thymidine (in DNA) <=> thymidylyl-(3'-5')-thymidylate (in DNA)  (intracellular)
   Genes: MetaCyc_GHQZ_1494_MONOMER

723. MNXR24139_i, EC 3.2.2.23
   an AP(apurinic or apyrimidinic) site created by glycosylic bond cleavage <=> a damaged DNA (purine or pyrimidine)  (intracellular)
   Genes: MetaCyc_GHQZ_2037_MONOMER or MetaCyc_GHQZ_3895_MONOMER

724. MNXR19648_i, EC 3.1.21.2
   an AP(apurinic or apyrimidinic) site created by glycosylic bond cleavage <=> AP site removed from DNA  (intracellular)
   Genes: MetaCyc_GHQZ_4652_MONOMER

725. MNXR20666_i, EC 3.1.3.48
   H2O + a protein-L-tyrosine phosphate <=> a [protein]-L-tyrosine + phosphate  (intracellular)
   Genes: MetaCyc_GHQZ_2640_MONOMER or MetaCyc_GHQZ_5524_MONOMER

726. RXN-14026
   CMP + H2O <=> cytidine + phosphate  (intracellular)
   Genes: MetaCyc_GHQZ_3754_MONOMER

727. MNXR22554_i, EC 3.5.3.1
   H(+) + urea + L-canaline <=> L-canavanine + H2O  (intracellular)
   Genes: MetaCyc_GHQZ_282_MONOMER

728. MNXR61727_i, EC 3.2.1.8
   H2O + a (1→4)-β-D-xylan <=> xylotetraose  (intracellular)
   Genes: MetaCyc_GHQZ_929_MONOMER or MetaCyc_GHQZ_2805_MONOMER or MetaCyc_GHQZ_2877_MONOMER or MetaCyc_GHQZ_3365_MONOMER or MetaCyc_GHQZ_3968_MONOMER or MetaCyc_GHQZ_4608_MONOMER or MetaCyc_GHQZ_5468_MONOMER

729. MNXR61705_i, EC 3.2.1.37
   H2O + xylotetraose <=> beta-D-xylose  (intracellular)

730. MNXR10991_i, EC 3.5.2.2
   H(+) + N-carbamoylglycine <=> hydantoin + H2O  (intracellular)
   Genes: MetaCyc_GHQZ_1371_MONOMER

731. MNXR19579_i, EC 2.7.13.3
   H(+) + a protein N-phospho-L-histidine + ADP <=> ATP + a [protein]-L-histidine  (intracellular)
   Genes: MetaCyc_GHQZ_628_MONOMER or MetaCyc_GHQZ_1249_MONOMER or MetaCyc_GHQZ_2436_MONOMER or MetaCyc_GHQZ_2911_MONOMER or MetaCyc_GHQZ_3261_MONOMER or MetaCyc_GHQZ_3461_MONOMER or MetaCyc_GHQZ_3881_MONOMER or MetaCyc_GHQZ_4061_MONOMER or MetaCyc_GHQZ_4241_MONOMER or MetaCyc_GHQZ_4574_MONOMER or MetaCyc_GHQZ_5117_MONOMER or MetaCyc_GHQZ_5395_MONOMER

732. MNXR21669_i, EC 4.2.1.-
   H2O + 5-chloro-4-hydroxy-2-oxopentanoate <=> 5-chloro-5-deoxy-D-ribonate  (intracellular)
   Genes: MetaCyc_GHQZ_3020_MONOMER or MetaCyc_GHQZ_3021_MONOMER or MetaCyc_GHQZ_3555_MONOMER

733. MNXR24190_i, EC 6.5.1.-
   a 3' half-tRNA molecule with a hydroxyl on its 5' end <=> a ligated tRNA  (intracellular)
   Genes: MetaCyc_GHQZ_3550_MONOMER

734. MNXR24228_i, EC 3.5.1.28
   GlcNAc-1,6-anhMurNAc-L-Ala-γ-D-Glu-DAP-D-Ala + H2O <=> N-acetyl-β-D-glucosamine(anhydrous)-N-acetylmuramate + L-alanyl-gamma-D-glutamyl-meso-diaminopimelate-D-alanine  (intracellular)
   Genes: MetaCyc_GHQZ_43_MONOMER or MetaCyc_GHQZ_279_MONOMER or MetaCyc_GHQZ_308_MONOMER or MetaCyc_GHQZ_1516_MONOMER or MetaCyc_GHQZ_4015_MONOMER or MetaCyc_GHQZ_5303_MONOMER or MetaCyc_GHQZ_5366_MONOMER

735. MNXR62226_i, EC 4.1.2.25
   glycolaldehyde + 2-amino-6-(hydroxymethyl)-7,8-dihydropteridin-4-ol <=> 7,8-dihydromonapterin  (intracellular)
   Genes: MetaCyc_GHQZ_82_MONOMER

736. MNXR9339_i, EC 3.1.3.73
   H2O + adenosylcobalamin 5'-phosphate <=> adenosylcobalamin + phosphate  (intracellular)
   Genes: MetaCyc_GHQZ_1278_MONOMER

737. MNXR62606_i, EC 3.1.1.29
   H2O + Asn-tRNA(Asn) <=> 2 H(+) + L-asparagine zwitterion + tRNA(Asn)  (intracellular)
   Genes: MetaCyc_GHQZ_60_MONOMER

738. MNXR61873_i, EC 3.1.1.29
   H2O + N-substituted aminoacyl-tRNA <=> an N-substituted amino acid + polynucleotide  (intracellular)
   Genes: MetaCyc_GHQZ_60_MONOMER

739. MNXR11325_i, EC 2.7.8.26
   H(+) + GMP(3-) + adenosylcobalamin 5'-phosphate <=> adenosylcobinamide-GDP + alpha-ribazole 5'-phosphate(2-)  (intracellular)
   Genes: MetaCyc_GHQZ_1438_MONOMER or MetaCyc_GHQZ_2481_MONOMER

740. MNXR61658_i, EC 3.1.26.8
   5S rRNA precursor + 2 H2O <=> a mature 5S-rRNA + 2 oligonucleotide  (intracellular)
   Genes: MetaCyc_GHQZ_45_MONOMER

741. MNXR20028_i, EC 4.2.99.18
   a 3'-terminal unsaturated sugar + a 5'-phosphopolynucleotide <=> a DNA containing abasic site  (intracellular)
   Genes: MetaCyc_GHQZ_3414_MONOMER

742. MNXR62102_i, EC 2.5.1.17
   ATP + cob(I)yrinate a,c-diamide <=> adenosylcob(III)yrinate a,c-diamide + triphosphate(4-)  (intracellular)
   Genes: MetaCyc_GHQZ_404_MONOMER or MetaCyc_GHQZ_1528_MONOMER or MetaCyc_GHQZ_2791_MONOMER or MetaCyc_GHQZ_3361_MONOMER or MetaCyc_GHQZ_4206_MONOMER

743. MNXR49336_i, EC 5.2.1.8
   peptidylproline (ω = 180) <=> peptidylproline (ω = 0)  (intracellular)
   Genes: MetaCyc_GHQZ_1979_MONOMER or MetaCyc_GHQZ_3355_MONOMER

744. MNXR61838_i, EC 5.99.1.3
   ATP + double-stranded DNA <=> a negatively supercoiled DNA + ADP + phosphate  (intracellular)
   Genes: MetaCyc_GHQZ_6_MONOMER or MetaCyc_GHQZ_7_MONOMER or MetaCyc_GHQZ_1886_MONOMER or MetaCyc_GHQZ_1887_MONOMER or MetaCyc_GHQZ_2411_MONOMER or MetaCyc_GHQZ_5165_MONOMER

745. MNXR20040_i, EC 5.99.1.2
   a negatively supercoiled DNA <=> a relaxed DNA  (intracellular)
   Genes: MetaCyc_GHQZ_1709_MONOMER or MetaCyc_GHQZ_1886_MONOMER or MetaCyc_GHQZ_2411_MONOMER or MetaCyc_GHQZ_3986_MONOMER or MetaCyc_GHQZ_4646_MONOMER or MetaCyc_GHQZ_5165_MONOMER

746. BIOMASS_REACTION
   glycine + L-tyrosine zwitterion + L-aspartate(1-) + L-lysinium(1+) + L-threonine zwitterion + L-isoleucine zwitterion + L-leucine zwitterion + L-valine zwitterion + L-argininium(1+) + L-asparagine zwitterion + glutamate(1-) + L-glutamine zwitterion + L-proline + L-histidine zwitterion + L-alanine zwitterion + L-serine + L-cysteine zwitterion + L-methionine zwitterion + L-phenylalanine + L-tryptophan zwitterion + AMP + GMP(3-) + CMP + UMP(2-) + dAMP + dGMP(2-) + dCMP(2-) + dTMP + glycogen + ATP => ADP + phosphate + biomass  (biomass)

747. MNXR20341_i, EC 3.6.1.11
   H2O + long chain polyphosphate <=> long chain polyphosphate + phosphate  (intracellular)
   Genes: MetaCyc_GHQZ_3926_MONOMER